Reactions with no subsystem in Sulcia muelleri (strain SMDSEM)
Subsystem of Path2Models BMID000000140697, a genome-scale metabolic model of Sulcia muelleri (strain SMDSEM). It holds 88 reactions and 56 genes.

- (2S)-2-isopropylmalate(2-) ⇌ (2R,3S)-3-isopropylmalate(2-) in the intracellular. 3-isopropylmalate dehydratase (EC 4.2.1.33), encoded by SMDSEM_046 or SMDSEM_045 or MetaCyc_GHS7_45_MONOMER or MetaCyc_GHS7_46_MONOMER.
- NAD(+) + (2R,3S)-3-isopropylmalate(2-) ⇌ NADH(2-) + CO(2) + 4-methyl-2-oxopentanoate in the intracellular. RXN-13158.c (EC 1.1.1.85), encoded by SMDSEM_044 or MetaCyc_GHS7_44_MONOMER.
- CoA + pyruvate + NAD(+) ⇌ NADH(2-) + CO(2) + acetyl-CoA(4-) in the intracellular. pyruvate:NAD+ 2-oxidoreductase (CoA-acetylating) (EC 1.2.1.-, 1.2.1.51, 1.2.4.1, 1.8.1.4, 2.3.1.12), encoded by SMDSEM_108 or SMDSEM_186 or SMDSEM_222 or SMDSEM_265 or SMDSEM_266.
- CoA + acetoacetyl-CoA ⇌ 2 acetyl-CoA(4-) in the intracellular. MNXR61851_i (EC 2.3.1.9), no gene assigned.
- CoA + a [pyruvate dehydrogenase E2 protein] N6-S-acetyldihydrolipoyl-L-lysine ⇌ a [pyruvate dehydrogenase E2 protein] N6-dihydrolipoyl-L-lysine + acetyl-CoA(4-) in the intracellular. MNXR24111_i (EC 2.3.1.12), no gene assigned.
- H(+) + NADH(2-) + a [pyruvate dehydrogenase E2 protein] N6-lipoyl-L-lysine ⇌ a [pyruvate dehydrogenase E2 protein] N6-dihydrolipoyl-L-lysine + NAD(+) in the intracellular. MNXR24110_i (EC 1.8.1.4), no gene assigned.
- CoA + 2-oxoglutarate + NAD(+) ⇌ NADH(2-) + CO(2) + succinyl-CoA(5-) in the intracellular. 2-Oxoglutarate dehydrogenase complex (EC 1.2.1.52, 1.2.4.2, 1.8.1.4, 2.3.1.61), encoded by SMDSEM_108 or SMDSEM_186 or SMDSEM_191 or SMDSEM_192.
- 2 H(+) + 2-oxoglutarate + Enzyme N6-(lipoyl)lysine ⇌ CO(2) + [Dihydrolipoyllysine-residue succinyltransferase] S-succinyldihydrolipoyllysine in the intracellular. 2-oxoglutarate:[dihydrolipoyllysine-residue succinyltransferase]-lipoyllysine 2-oxidoreductase (decarboxylating, acceptor-succinylating) (EC 1.2.4.2), encoded by SMDSEM_108 or SMDSEM_186 or SMDSEM_191 or SMDSEM_192.
- H(+) + 2-acetyllactate + an oxidized electron acceptor ⇌ CO(2) + butane-2,3-dione + AH2 in the intracellular. MNXR63289_i, no gene assigned.
- 2 H(+) + 2-iminoacetate + 5'-deoxyadenosine + L-methionine zwitterion + 4-methylphenol + an oxidized electron acceptor ⇌ S-adenosyl-L-methionine + AH2 + L-tyrosine zwitterion in the intracellular. MNXR57578_i (EC 4.1.99.19), no gene assigned.
- H(+) + S-adenosyl-L-homocysteine + menaquinol-8 ⇌ S-adenosyl-L-methionine + 2-demethylmenaquinol-8 in the intracellular. MNXR710_i (EC 2.1.1.163), encoded by MetaCyc_GHS7_227_MONOMER.
- H(+) + 1,4-dihydroxy-2-naphthoate + all-trans-Octaprenyl diphosphate ⇌ diphosphate(3-) + CO(2) + 2-demethylmenaquinol-8 in the intracellular. MNXR55224_i (EC 2.5.1.74), encoded by MetaCyc_GHS7_146_MONOMER.
- 2 H(+) + L-2-amino-3-oxobutanoate ⇌ ammonioacetone + CO(2) in the intracellular. R03758 (EC 1.1.1.103), no gene assigned.
- CoA + 2-oxoglutarate + NAD(+) ⇌ NADH(2-) + CO(2) + succinyl-CoA in the intracellular. MNXR61625_i, encoded by MetaCyc_GHS7_191_MONOMER or MetaCyc_GHS7_192_MONOMER.
- ADP + phosphate + succinyl-CoA ⇌ CoA + succinate(2-) + ATP in the intracellular. MNXR64187_i (EC 6.2.1.5), encoded by MetaCyc_GHS7_84_MONOMER or MetaCyc_GHS7_161_MONOMER.
- H(+) + CoA + succinate(2-) + GTP ⇌ GDP(2-) + phosphate + succinyl-CoA in the intracellular. MNXR64188_i (EC 6.2.1.4), encoded by MetaCyc_GHS7_84_MONOMER or MetaCyc_GHS7_161_MONOMER.
- H(+) + a [2-oxoglutarate dehydrogenase E2 protein] N6-dihydrolipoyl-L-lysine + succinyl-CoA ⇌ CoA + a [2-oxoglutarate dehydrogenase E2 protein] N6-S-succinyldihydrolipoyl-L-lysine in the intracellular. MNXR63852_i (EC 2.3.1.61), encoded by MetaCyc_GHS7_191_MONOMER or MetaCyc_GHS7_192_MONOMER.
- 2 H(+) + a [2-oxoglutarate dehydrogenase E2 protein] N6-lipoyl-L-lysine + 2-oxoglutarate ⇌ a [2-oxoglutarate dehydrogenase E2 protein] N6-S-succinyldihydrolipoyl-L-lysine + CO(2) in the intracellular. MNXR19607_i (EC 1.2.4.2), encoded by MetaCyc_GHS7_191_MONOMER or MetaCyc_GHS7_192_MONOMER.
- 2 H(+) + 2-oxoglutarate + dioxygen ⇌ 3 CO(2) + H2O + ethene in the intracellular. 2-oxoglutarate:oxygen oxidoreductase (decarboxylating, ethylene-forming) (EC 1.13.12.19), no gene assigned.
- H(+) + N(omega)-hydroxyarginine + CO(2) + succinate(2-) ⇌ 2-oxoglutarate + dioxygen + L-argininium(1+) in the intracellular. MNXR9564_i (EC 1.14.11.34), no gene assigned.
- D-threo-isocitrate(3-) + NADP(+) ⇌ CO(2) + 2-oxoglutarate + NADPH in the intracellular. MNXR3069_i (EC 1.1.1.42), no gene assigned.
- H(+) + formate ⇌ CO(2) + H2 in the intracellular. R09094, no gene assigned.
- H(+) + pyruvate + a [pyruvate dehydrogenase E2 protein] N6-lipoyl-L-lysine ⇌ CO(2) + a [pyruvate dehydrogenase E2 protein] N6-S-acetyldihydrolipoyl-L-lysine in the intracellular. MNXR24112_i (EC 1.2.4.1), encoded by MetaCyc_GHS7_222_MONOMER or MetaCyc_GHS7_266_MONOMER.
- Thiamine diphosphate + a [pyruvate dehydrogenase E2 protein] N6-S-acetyldihydrolipoyl-L-lysine ⇌ a [pyruvate dehydrogenase E2 protein] N6-lipoyl-L-lysine + 2-Hydroxyethyl-ThPP in the intracellular. MNXR62612_i, encoded by MetaCyc_GHS7_222_MONOMER or MetaCyc_GHS7_266_MONOMER.
- pyruvate + 2-Hydroxyethyl-ThPP ⇌ H(+) + 2-acetyllactate + Thiamine diphosphate in the intracellular. 2-Acetolactate pyruvate-lyase (carboxylating) (EC 2.2.1.6), encoded by SMDSEM_276 or SMDSEM_277.
- 2 H2O + 4 ferricytochrome c ⇌ 4 a reduced c-type cytochrome + dioxygen in the intracellular. MNXR61914_i (EC 1.9.3.1), encoded by MetaCyc_GHS7_155_MONOMER.
- H(+) + CoA + itaconate(2-) + GTP ⇌ itaconyl-CoA(5-) + GDP(2-) + phosphate in the intracellular. Itaconate:CoA ligase (GDP-forming) (EC 6.2.1.4), encoded by MetaCyc_GHS7_84_MONOMER or MetaCyc_GHS7_161_MONOMER.
- succinate(2-) + a menaquinone ⇌ a menaquinol + fumarate(2-) in the intracellular. MNXR52112_i (EC 1.3.5.4), no gene assigned.
- L-canavanine + fumarate(2-) ⇌ canavaninosuccinate in the intracellular. MNXR22505_i (EC 4.3.2.1), encoded by MetaCyc_GHS7_263_MONOMER.
- H(+) + canavaninosuccinate + diphosphate(3-) + AMP ⇌ O-ureidohomoserine + ATP + L-aspartate(1-) in the intracellular. MNXR20784_i (EC 6.3.4.5), encoded by MetaCyc_GHS7_117_MONOMER.
- carbamoyl phosphate(2-) + L-canaline ⇌ O-ureidohomoserine + phosphate in the intracellular. MNXR23556_i (EC 2.1.3.-), encoded by MetaCyc_GHS7_122_MONOMER.
- NADH(2-) + H2O ⇌ (6S)-6beta-hydroxy-1,4,5,6-tetrahydronicotinamide adenine dinucleotide in the intracellular. MNXR22348_i, no gene assigned.
- NADH(2-) + H2O ⇌ (6R)-6beta-hydroxy-1,4,5,6-tetrahydronicotinamide adenine dinucleotide in the intracellular. MNXR22349_i, no gene assigned.
- H(+) + NADH(2-) + lipoamide ⇌ (R)-dihydrolipoamide + NAD(+) in the intracellular. Dihydrolipoamide:NAD+ oxidoreductase (EC 1.8.1.4), encoded by MetaCyc_GHS7_108_MONOMER or MetaCyc_GHS7_186_MONOMER.
- H(+) + NADH(2-) + a [2-oxoglutarate dehydrogenase E2 protein] N6-lipoyl-L-lysine ⇌ a [2-oxoglutarate dehydrogenase E2 protein] N6-dihydrolipoyl-L-lysine + NAD(+) in the intracellular. MNXR22917_i (EC 1.8.1.4), encoded by MetaCyc_GHS7_191_MONOMER or MetaCyc_GHS7_192_MONOMER.
- H(+) + NADH(2-) + a [glycine-cleavage complex H protein] N6-lipoyl-L-lysine ⇌ a [glycine-cleavage complex H protein] N6-dihydrolipoyl-L-lysine + NAD(+) in the intracellular. MNXR23378_i (EC 1.8.1.4), encoded by MetaCyc_GHS7_108_MONOMER or MetaCyc_GHS7_186_MONOMER.
- H(+) + NADH(2-) + a [lipoyl-carrier protein] N6-lipoyl-L-lysine ⇌ a [lipoyl-carrier protein] N6-dihydrolipoyl-L-lysine + NAD(+) in the intracellular. MNXR61473_i (EC 1.8.1.4), encoded by MetaCyc_GHS7_108_MONOMER or MetaCyc_GHS7_186_MONOMER.
- 2'-deoxyribonucleoside triphosphate + DNA ⇌ diphosphate(3-) + DNA in the intracellular. Deoxynucleoside triphosphate:DNA deoxynucleotidyltransferase (EC 2.7.7.31, 2.7.7.49, 2.7.7.7), encoded by MetaCyc_GHS7_5_MONOMER or MetaCyc_GHS7_23_MONOMER or MetaCyc_GHS7_116_MONOMER or MetaCyc_GHS7_271_MONOMER.
- diphosphate(3-) + RNA ⇌ RNA + ribonucleoside triphosphate in the intracellular. MNXR14612_i (EC 2.7.7.48, 2.7.7.6), encoded by MetaCyc_GHS7_60_MONOMER or MetaCyc_GHS7_61_MONOMER or MetaCyc_GHS7_257_MONOMER.
- RNA + ribonucleoside diphosphate ⇌ RNA + phosphate in the intracellular. MNXR17217_i (EC 2.7.7.56, 2.7.7.8), encoded by MetaCyc_GHS7_225_MONOMER or MetaCyc_GHS7_104_MONOMER.
- 2 H(+) + diphosphate(3-) + AMP + a [tRNAIle2]-2-lysidine34 ⇌ a [tRNAIle2]-cytidine34 + ATP + L-lysinium(1+) in the intracellular. MNXR63196_i (EC 6.3.4.19), encoded by MetaCyc_GHS7_128_MONOMER.
- ATP + a tRNA precursor + 2 CTP(3-) ⇌ 3 diphosphate(3-) + a tRNA containing a 3' CCA end in the intracellular. MNXR24844_i (EC 2.7.7.72), encoded by MetaCyc_GHS7_104_MONOMER.
- ATP + octanoate + lipoylprotein ⇌ diphosphate(3-) + AMP + a [lipoyl-carrier protein] N6-octanoyl-L-lysine in the intracellular. MNXR63877_i, no gene assigned.
- 2 5'-deoxyadenosine + 2 L-methionine zwitterion + a [lipoyl-carrier protein] N6-lipoyl-L-lysine ⇌ 2 S-adenosyl-L-methionine + a [lipoyl-carrier protein] N6-octanoyl-L-lysine + 2 hydrogen sulfide in the intracellular. MNXR63990_i (EC 2.8.1.8), encoded by MetaCyc_GHS7_159_MONOMER.
- an octanoyl-[acp] + lipoylprotein ⇌ a [lipoyl-carrier protein] N6-octanoyl-L-lysine + holo-[acyl-carrier protein] in the intracellular. MNXR63989_i (EC 2.3.1.181), no gene assigned.
- H(+) + S-adenosyl-L-homocysteine + tRNA containing 5-methylaminomethyl-2-thiouridylate ⇌ S-adenosyl-L-methionine + a tRNA containing 5-aminomethyl-2-thiouridine in the intracellular. S-adenosyl-L-methionine:tRNA 5-methylaminomethyl-2-thiouridine methyltransferase (EC 2.1.1.61), encoded by MetaCyc_GHS7_105_MONOMER.
- diphosphate(3-) + a carboxy-adenylated-[ThiS sulfur-carrier protein] ⇌ a ThiS sulfur-carrier protein + ATP in the intracellular. MNXR24017_i (EC 2.7.7.73), no gene assigned.
- 2-iminoacetate + 1-deoxy-D-xylulose 5-phosphate(2-) + a thiocarboxy-adenylated-[ThiS-Protein] ⇌ a ThiS sulfur-carrier protein + 2 H2O + (R,Z)- 2-(2-carboxy-4-methylthiazol-5(2H)-ylidene)ethyl phosphate in the intracellular. MNXR24802_i (EC 2.8.1.10), no gene assigned.
- H(+) + 2-iminoacetate + H2O ⇌ NH4(+) + glyoxylate in the intracellular. MNXR62931_i (EC 1.4.3.19), no gene assigned.
- H(+) + NH4(+) ⇌ NH4(+) in the intracellular. MNXR24226_i, no gene assigned.
- 2 H(+) + carbamoyl phosphate(2-) + 2 ADP + phosphate ⇌ NH4(+) + 2 ATP + bicarbonate in the intracellular. R07641 (EC 6.3.4.16, 6.3.5.5), encoded by MetaCyc_GHS7_120_MONOMER.
- oxaloacetate + phosphate ⇌ bicarbonate + phosphoenolpyruvate in the intracellular. MNXR6776_i (EC 4.1.1.31), no gene assigned.
- acetoacetate + butanoyl-CoA ⇌ butyrate + acetoacetyl-CoA in the intracellular. MNXR61623_i (EC 2.8.3.9), no gene assigned.
- H2O + 5-chloro-4-hydroxy-2-oxopentanoate ⇌ 5-chloro-5-deoxy-D-ribonate in the intracellular. MNXR21669_i (EC 4.2.1.-), encoded by MetaCyc_GHS7_279_MONOMER.
- ATP + double-stranded DNA ⇌ a negatively supercoiled DNA + ADP + phosphate in the intracellular. MNXR61838_i (EC 5.99.1.3), encoded by MetaCyc_GHS7_218_MONOMER.
- H2O + a peptide with a leader sequence ⇌ a leader sequence + a peptide in the intracellular. MNXR61786_i (EC 3.4.21.89), encoded by MetaCyc_GHS7_20_MONOMER or MetaCyc_GHS7_182_MONOMER.
- protein polypeptide chain ⇌ a peptide in the intracellular. MNXR61742_i (EC 3.4.11.15, 3.4.11.20, 3.4.11.21, 3.4.11.3, 3.4.11.6, 3.4.18.1, 3.4.21.-, 3.4.21.1, 3.4.21.10, 3.4.21.100, 3.4.21.102, 3.4.21.103, 3.4.21.106, 3.4.21.107, 3.4.21.108, 3.4.21.109, 3.4.21.112, 3.4.21.117, 3.4.21.118, 3.4.21.12, 3.4.21.19, 3.4.21.2, 3.4.21.20, 3.4.21.25, 3.4.21.26, 3.4.21.3, 3.4.21.34, 3.4.21.35, 3.4.21.36, 3.4.21.37, 3.4.21.39, 3.4.21.4, 3.4.21.48, 3.4.21.49, 3.4.21.50, 3.4.21.53, 3.4.21.57, 3.4.21.59, 3.4.21.61, 3.4.21.62, 3.4.21.63, 3.4.21.64, 3.4.21.65, 3.4.21.66, 3.4.21.67, 3.4.21.70, 3.4.21.71, 3.4.21.76, 3.4.21.78, 3.4.21.79, 3.4.21.80, 3.4.21.81, 3.4.21.82, 3.4.21.90, 3.4.21.91, 3.4.21.92, 3.4.21.93, 3.4.21.94, 3.4.21.96, 3.4.21.97, 3.4.21.99, 3.4.22.1, 3.4.22.10, 3.4.22.15, 3.4.22.16, 3.4.22.2, 3.4.22.25, 3.4.22.27, 3.4.22.3, 3.4.22.30, 3.4.22.31, 3.4.22.32, 3.4.22.33, 3.4.22.34, 3.4.22.35, 3.4.22.37, 3.4.22.38, 3.4.22.39, 3.4.22.41, 3.4.22.42, 3.4.22.43, 3.4.22.44, 3.4.22.46, 3.4.22.47, 3.4.22.48, 3.4.22.50, 3.4.22.51, 3.4.22.52, 3.4.22.6, 3.4.22.67, 3.4.22.7, 3.4.22.8, 3.4.23.1, 3.4.23.12, 3.4.23.16, 3.4.23.18, 3.4.23.19, 3.4.23.2, 3.4.23.20, 3.4.23.21, 3.4.23.22, 3.4.23.23, 3.4.23.24, 3.4.23.25, 3.4.23.26, 3.4.23.28, 3.4.23.29, 3.4.23.3, 3.4.23.30, 3.4.23.31, 3.4.23.32, 3.4.23.34, 3.4.23.40, 3.4.23.41, 3.4.23.42, 3.4.23.44, 3.4.23.47, 3.4.23.49, 3.4.23.5, 3.4.24.1, 3.4.24.11, 3.4.24.12, 3.4.24.15, 3.4.24.17, 3.4.24.18, 3.4.24.20, 3.4.24.21, 3.4.24.22, 3.4.24.23, 3.4.24.24, 3.4.24.25, 3.4.24.26, 3.4.24.27, 3.4.24.28, 3.4.24.29, 3.4.24.30, 3.4.24.31, 3.4.24.33, 3.4.24.34, 3.4.24.35, 3.4.24.36, 3.4.24.37, 3.4.24.38, 3.4.24.39, 3.4.24.40, 3.4.24.41, 3.4.24.42, 3.4.24.43, 3.4.24.44, 3.4.24.45, 3.4.24.46, 3.4.24.47, 3.4.24.48, 3.4.24.49, 3.4.24.50, 3.4.24.51, 3.4.24.52, 3.4.24.53, 3.4.24.54, 3.4.24.6, 3.4.24.60, 3.4.24.61, 3.4.24.62, 3.4.24.63, 3.4.24.65, 3.4.24.66, 3.4.24.67, 3.4.24.69, 3.4.24.72, 3.4.24.73, 3.4.24.74, 3.4.24.78, 3.4.24.81, 3.4.24.83, 3.4.24.85, 3.4.25.1, 5.3.4.1), encoded by MetaCyc_GHS7_136_MONOMER.
- H(+) + N-acetyl-L-2-aminoadipate 6-phosphate + NADPH ⇌ N-acetyl-L-2-aminoadipate semialdehyde + NADP(+) + phosphate in the intracellular. MNXR22677_i, encoded by MetaCyc_GHS7_118_MONOMER.
- 1-pyrroline-3-hydroxy-5-carboxylate + NADP(+) + 2 H2O ⇌ NADPH + H(+) + 4-hydroxy-L-glutamate: C5H8NO5 in the intracellular. RXN-14050, encoded by MetaCyc_GHS7_261_MONOMER.
- (S)-2,3,4,5-tetrahydrodipicolinate(2-) + NADP(+) + H2O ⇌ (4S)-4-hydroxy-2,3,4,5-tetrahydro-(2S)-dipicolinate + NADPH + H(+) in the intracellular. RXN-14014, encoded by MetaCyc_GHS7_181_MONOMER.
- H(+) + oxalatosuccinate(3-) + NADPH ⇌ D-threo-isocitrate(3-) + NADP(+) in the intracellular. MNXR5632_i (EC 1.1.1.-, 1.1.1.42), no gene assigned.
- H2O + cis-aconitate(3-) ⇌ D-threo-isocitrate(3-) in the intracellular. MNXR444_i (EC 4.2.1.3), encoded by MetaCyc_GHS7_46_MONOMER.
- H(+) + (S)-2-hydroxy-2-ethyl-3-oxobutanoate + NADPH ⇌ (2R,3R)-2,3-dihydroxy-3-methylpentanoate + NADP(+) in the intracellular. MNXR3146_i (EC 1.1.1.86), encoded by MetaCyc_GHS7_276_MONOMER.
- ADP + single-stranded DNA + phosphate ⇌ a supercoiled duplex DNA + ATP in the intracellular. MNXR63871_i, encoded by MetaCyc_GHS7_109_MONOMER.
- H(+) + H2O + guanidine + (S)-1-pyrroline-5-carboxylate ⇌ H(+) + N(omega)-hydroxyarginine in the intracellular. MNXR9565_i (EC 1.14.11.34), no gene assigned.
- H2O + formyl-L-methionyl peptide ⇌ H(+) + formate + methionyl peptide in the intracellular. Formyl-L-methionyl peptide amidohydrolase (EC 3.5.1.88), encoded by MetaCyc_GHS7_100_MONOMER.
- L-cysteine zwitterion + an L-cysteine desulfurase ⇌ L-alanine zwitterion + an [L-cysteine desulfurase]-S-sulfanyl-L-cysteine in the intracellular. MNXR24160_i (EC 2.8.1.7), encoded by MetaCyc_GHS7_77_MONOMER.
- an L-cysteine desulfurase + S-sulfanyl-[acceptor] ⇌ an [L-cysteine desulfurase]-S-sulfanyl-L-cysteine + a sulfur acceptor in the intracellular. MNXR49618_i, encoded by MetaCyc_GHS7_77_MONOMER.
- H(+) + L-cysteine zwitterion + a sulfur acceptor ⇌ L-alanine zwitterion + S-sulfanyl-[acceptor] in the intracellular. MNXR62633_i (EC 2.8.1.7), encoded by MetaCyc_GHS7_77_MONOMER.
- L-cysteine zwitterion + a [ThiI sulfur-carrier protein]-L-cysteine ⇌ a [ThiI sulfur-carrier protein]-S-sulfanylcysteine + L-alanine zwitterion in the intracellular. MNXR49832_i (EC 2.8.1.7), encoded by MetaCyc_GHS7_77_MONOMER.
- a ThiI sulfur-carrier protein + AMP + a thiocarboxy-adenylated-[ThiS-Protein] ⇌ a [ThiI sulfur-carrier protein]-S-sulfanylcysteine + a carboxy-adenylated-[ThiS sulfur-carrier protein] in the intracellular. MNXR24016_i, no gene assigned.
- a tRNA pseudouridine38-40 ⇌ a tRNA uridine38-40 in the intracellular. MNXR48354_i (EC 5.4.99.12), encoded by MetaCyc_GHS7_59_MONOMER.
- sn-glycerol 1-phosphate(2-) + a diacylglycerol prolipoprotein ⇌ a prolipoprotein + sn-glycerol 3-phosphate(2-) in the intracellular. MNXR63856_i, encoded by MetaCyc_GHS7_34_MONOMER.
- a prolipoprotein + H2O ⇌ a cleaved lipoprotein signal peptide + lipoprotein in the intracellular. MNXR61799_i (EC 3.4.23.36), encoded by MetaCyc_GHS7_20_MONOMER.
- thioredoxin ⇌ thioredoxin disulfide + 2 e(-) in the intracellular. MNXR64198_i, no gene assigned.
- H2O + dADP + an oxidized NrdH glutaredoxin-like protein ⇌ ADP + a reduced NrdH glutaredoxin-like protein in the intracellular. MNXR63987_i (EC 1.17.4.-), no gene assigned.
- H2O + dATP + an oxidized flavodoxin ⇌ ATP + a reduced flavodoxin in the intracellular. MNXR24365_i, no gene assigned.
- glycine + L-tyrosine zwitterion + L-aspartate(1-) + L-lysinium(1+) + L-threonine zwitterion + L-isoleucine zwitterion + L-leucine zwitterion + L-valine zwitterion + L-argininium(1+) + L-asparagine zwitterion + glutamate(1-) + L-glutamine zwitterion + L-proline + L-histidine zwitterion + L-alanine zwitterion + L-serine + L-cysteine zwitterion + L-methionine zwitterion + L-phenylalanine + L-tryptophan zwitterion + AMP + GMP(3-) + CMP + UMP(2-) + dAMP + dGMP(2-) + dCMP(2-) + dTMP + glycogen + ATP → ADP + phosphate + biomass in the biomass. BIOMASS_REACTION, no gene assigned.
- a polycistronic tRNA precursor ⇌ a tRNA precursor with a 5' extension and a short 3' extension + a polycistronic tRNA precursor in the intracellular. MNXR24313_i (EC 3.1.26.12), no gene assigned.
- a tRNA precursor with a 5' extension and a short 3' extension ⇌ a tRNA precursor with a 5' extension + a nucleoside monophosphate in the intracellular. MNXR38001_i (EC 3.1.13.5), no gene assigned.
- a tRNA precursor with a 5' extension ⇌ a single-stranded RNA + an uncharged tRNA in the intracellular. MNXR24308_i (EC 3.1.26.5), no gene assigned.
- a tRNA precursor with a 5' extension and a short 3' extension ⇌ a single-stranded RNA + a tRNA precursor with a short 3' extension in the intracellular. MNXR19665_i (EC 3.1.26.5), no gene assigned.
- a tRNA precursor with a short 3' extension ⇌ an uncharged tRNA + a nucleoside monophosphate in the intracellular. MNXR38002_i (EC 3.1.13.5), no gene assigned.
- ribonucleoside diphosphate + an uncharged tRNA ⇌ a tRNA precursor with a short 3' extension + phosphate in the intracellular. MNXR38000_i (EC 2.7.7.56), encoded by MetaCyc_GHS7_104_MONOMER.
- a tRNA precursor with a 5' extension and a long 3' trailer ⇌ a tRNA precursor with a 5' extension + a nucleoside monophosphate in the intracellular. MNXR37944_i (EC 3.1.13.1), no gene assigned.
- ribonucleoside diphosphate + a tRNA precursor with a 5' extension ⇌ a tRNA precursor with a 5' extension and a short 3' extension + phosphate in the intracellular. MNXR37999_i (EC 2.7.7.56), encoded by MetaCyc_GHS7_104_MONOMER.
- a tRNA precursor with a 5' extension and a long 3' trailer ⇌ a tRNA precursor with a 5' extension and a short 3' extension + a nucleoside monophosphate in the intracellular. MNXR37998_i (EC 3.1.13.1), encoded by MetaCyc_GHS7_225_MONOMER.
- a polycistronic tRNA precursor ⇌ a polycistronic tRNA precursor + a tRNA precursor with a 5' extension and a long 3' trailer in the intracellular. MNXR24306_i (EC 3.1.26.12), no gene assigned.

Genes: SMDSEM_276, SMDSEM_277, SMDSEM_108, SMDSEM_186, SMDSEM_222, SMDSEM_265, SMDSEM_266, SMDSEM_191, SMDSEM_192, SMDSEM_044, MetaCyc_GHS7_44_MONOMER, SMDSEM_046, SMDSEM_045, MetaCyc_GHS7_45_MONOMER, MetaCyc_GHS7_46_MONOMER, MetaCyc_GHS7_225_MONOMER, MetaCyc_GHS7_279_MONOMER, MetaCyc_GHS7_5_MONOMER, MetaCyc_GHS7_23_MONOMER, MetaCyc_GHS7_116_MONOMER, MetaCyc_GHS7_271_MONOMER, MetaCyc_GHS7_222_MONOMER, MetaCyc_GHS7_266_MONOMER, MetaCyc_GHS7_263_MONOMER, MetaCyc_GHS7_261_MONOMER, MetaCyc_GHS7_60_MONOMER, MetaCyc_GHS7_61_MONOMER, MetaCyc_GHS7_257_MONOMER, MetaCyc_GHS7_227_MONOMER, MetaCyc_GHS7_104_MONOMER, MetaCyc_GHS7_218_MONOMER, MetaCyc_GHS7_191_MONOMER, MetaCyc_GHS7_192_MONOMER, MetaCyc_GHS7_108_MONOMER, MetaCyc_GHS7_186_MONOMER, MetaCyc_GHS7_20_MONOMER, MetaCyc_GHS7_182_MONOMER, MetaCyc_GHS7_181_MONOMER, MetaCyc_GHS7_84_MONOMER, MetaCyc_GHS7_161_MONOMER, MetaCyc_GHS7_146_MONOMER, MetaCyc_GHS7_136_MONOMER, MetaCyc_GHS7_128_MONOMER, MetaCyc_GHS7_122_MONOMER, MetaCyc_GHS7_120_MONOMER, MetaCyc_GHS7_118_MONOMER, MetaCyc_GHS7_117_MONOMER, MetaCyc_GHS7_109_MONOMER, MetaCyc_GHS7_105_MONOMER, MetaCyc_GHS7_100_MONOMER, MetaCyc_GHS7_77_MONOMER, MetaCyc_GHS7_59_MONOMER, MetaCyc_GHS7_276_MONOMER, MetaCyc_GHS7_159_MONOMER, MetaCyc_GHS7_155_MONOMER, MetaCyc_GHS7_34_MONOMER